Selenocompound metabolism in an organism or community that the file does not name
Subsystem of 1496.3128.PATRIC.KEGGprot.bhi (csbl/cdifficile_diet_interactions), a genome-scale metabolic model of an organism or community that the file does not name. It holds 8 reactions and 25 genes.
The model file names no subsystems; reactions are grouped by the subsystem or pathway that their identifiers have in BiGG, VMH, KEGG or MetaCyc, so a group may be only a fragment of its pathway.
Gene identifiers with a prefix, such as cdf:CD630_21170, appear to be sequence matches in KEGG and can belong to other species.

1. Hydrogen selenide:NADP+ oxidoreductase, EC 1.8.1.-, 1.8.1.9
   Selenite + 3 NADPH + 4 H+ <-> Selenide + 3 H2O + 3 NADP  (cytosol)
   Genes: cdf:CD630_21170 or mkr:MKOR_10210 or chy:CHY_0560 or cdf:CD630_23560 or pdc:CDIF630_01876

2. Selenide,Water Dikinase, EC 2.7.9.3
   H2O + ATP + Selenide <-> Phosphate + AMP + H+ + Selenophosphate  (cytosol)
   Genes: cdc:CD196_2341

3. Selenocysteine synthase, EC 2.9.1.1
   Selenophosphate + L-Seryl-tRNA(Sec) <-> L-Selenocysteinyl-tRNA(Sec) + Phosphate + 2 H+  (cytosol)
   Genes: cdc:CD196_2340 or cdc:CD196_3455

4. methaneselenol:NADP+ oxidoreductase, EC 1.8.1.9
   Methylselenic acid + 2 NADPH + 3 H+ <-> Methaneselenol + 2 H2O + 2 NADP  (cytosol)
   Genes: cdf:CD630_21170 or mkr:MKOR_10210 or chy:CHY_0560 or cdf:CD630_23560 or pdc:CDIF630_01876

5. Selenomethionine methanethiol-lyase (deaminating), EC 4.4.1.1, 4.4.1.11
   Selenomethionine + H2O <-> Methaneselenol + NH3 + 2-Oxobutyrate  (cytosol)
   Genes: cbi:CLJ_B0032 or cdf:CD630_35770 or cdc:CD196_3369

6. Selenocystathionine L-homocysteine-lyase (deaminating), EC 4.4.1.8
   Selenocystathionine + H2O <-> Selenohomocysteine + NH3 + Pyruvate  (cytosol)
   Genes: fpe:Ferpe_0257 or cdc:CD196_2330 or cdc:CD196_3217 or cdc:CD196_1806 or cdc:CD196_2575 or cdc:CD196_2537

7. 5-methyltetrahydropteroyltri-L-glutamate:L-selenohomocysteine Se-methyltransferase, EC 2.1.1.13, 2.1.1.14
   5-Methyltetrahydropteroyltri-L-glutamate + Selenohomocysteine <-> Tetrahydropteroyltri-L-glutamate + Selenomethionine  (cytosol)
   Genes: eel:EUBELI_01383 or cdc:CD196_3388

8. ATP:selenate adenylyltransferase, EC 2.7.7.4
   Selenate + ATP <-> PPi + Adenylylselenate  (cytosol)
   Genes: cace:CACET_c13400 or ebi:EbC_35320 or azz:DEW08_13305 or siw:GH266_22410 or dvn:HQ394_03370 or age:AA314_06455

Genes: cdf:CD630_21170, mkr:MKOR_10210, chy:CHY_0560, cdf:CD630_23560, pdc:CDIF630_01876, fpe:Ferpe_0257, cdc:CD196_2330, cdc:CD196_3217, cdc:CD196_1806, cdc:CD196_2575, cdc:CD196_2537, cdc:CD196_2340, cdc:CD196_3455, cbi:CLJ_B0032, cdf:CD630_35770, cdc:CD196_3369, cace:CACET_c13400, ebi:EbC_35320, azz:DEW08_13305, siw:GH266_22410, dvn:HQ394_03370, age:AA314_06455, eel:EUBELI_01383, cdc:CD196_3388, cdc:CD196_2341